# Chlorocyclohexane and chlorobenzene degradation - Salmonella enterica subsp. enterica serovar Gallinarum/pullorum CDC1983-67
KEGG pathway sega00361
Organism: Salmonella enterica subsp. enterica serovar Gallinarum/pullorum CDC1983-67 (Prokaryotes > Bacteria > Enterobacteria > Salmonella)
Projected from a reference pathway through KEGG orthologs, so not all of it need apply to this organism.
Class: Metabolism > Xenobiotics biodegradation and metabolism

Reactions
2,5-Dichloro-carboxymethylenebut-2-en-4-olide => 2,5-Dichloro-4-oxohex-2-enedioate. 2,5-Dichloro-carboxymethylenebut-2-en-4-olide + H2O <=> 2,5-Dichloro-4-oxohex-2-enedioate (R06835, EC 3.1.1.45). Catalysed by carboxymethylenebutenolidase: dlhH (SPUCDC_3450).
Chloroacetic acid => Glycolate. Chloroacetic acid + H2O <=> Glycolate + Hydrochloric acid (R05287, EC 3.8.1.3). Catalysed by haloacetate dehalogenase: SPUCDC_2627.
cis-2-Chloro-4-carboxymethylenebut-2-en-1,4-olide => 2-Chloromaleylacetate. cis-2-Chloro-4-carboxymethylenebut-2-en-1,4-olide + H2O <=> 2-Chloromaleylacetate (R05511, EC 3.1.1.45). Catalysed by carboxymethylenebutenolidase: dlhH.
trans-4-Carboxymethylenebut-2-en-4-olide => 2-Maleylacetate. trans-4-Carboxymethylenebut-2-en-4-olide + H2O <=> 2-Maleylacetate (R06838, EC 3.1.1.45). Catalysed by carboxymethylenebutenolidase: dlhH.
cis-4-Carboxymethylenebut-2-en-4-olide => 2-Maleylacetate. cis-4-Carboxymethylenebut-2-en-4-olide + H2O <=> 2-Maleylacetate (R03893, EC 3.1.1.45). Catalysed by carboxymethylenebutenolidase: dlhH.
Protoanemonin => cis-Acetylacrylate. Protoanemonin + H2O <=> cis-Acetylacrylate (R05510, EC 3.1.1.45). Catalysed by carboxymethylenebutenolidase: dlhH.
2,3,5-Trichlorodienelactone => 2,3,5-Trichloromaleylacetate. 2,3,5-Trichlorodienelactone + H2O <=> 2,3,5-Trichloromaleylacetate (R09136, EC 3.1.1.45). Catalysed by carboxymethylenebutenolidase: dlhH.
